One subsystem of 1639.993 (emmamglass/PATHGENN), a genome-scale metabolic model of Listeria monocytogenes: 13 reactions and 20 genes.
The model file names no subsystems; reactions are grouped by the subsystem or pathway that their identifiers have in BiGG, VMH, KEGG or MetaCyc, so a group may be only a fragment of its pathway.
The model names genes by KEGG entries, such as lmt:LMRG_01262. These are probably homologs, not this organism's own genes.

1. N-Acetyl-D-glucosamine-6-phosphate amidohydrolase, EC 3.5.1.25
   N-Acetyl-D-glucosamine 6-phosphate + H2O <=> D-Glucosamine phosphate + Acetate  (cytosol)
   Genes: lmt:LMRG_01262 or lmt:LMRG_02055

2. D-Glucosamine-6-Phosphate Aminohydrolase (Ketol Isomerizing), EC 3.5.99.6
   H2O + D-Glucosamine phosphate <=> NH3 + 6-O-phosphonato-beta-D-fructofuranose  (cytosol)
   Genes: lef:LJPFL01_0970 or bag:Bcoa_0838 or lmn:LM5578_1038 or lmo:lmo2358

3. Phosphoglucosamine Mutase, EC 5.4.2.10
   D-Glucosamine phosphate <=> D-Glucosamine1-phosphate  (cytosol)
   Genes: lmo:lmo2118

4. Glucosamine-1-Phosphate N-Acetyltransferase, EC 2.3.1.157
   Acetyl-CoA + D-Glucosamine1-phosphate => CoA + H+ + N-Acetyl-D-glucosamine1-phosphate  (cytosol)
   Genes: lmn:LM5578_2820

5. Udp-N-Acetylglucosamine Diphosphorylase, EC 2.7.7.23
   N-Acetyl-D-glucosamine1-phosphate + UTP <=> PPi + UDP-N-acetylglucosamine  (cytosol)
   Genes: lmn:LM5578_2820

6. Phosphoenolpyruvate:Udp-N-Acetyl-D-Glucosamine 1-Carboxyvinyl-Transferase, EC 2.5.1.7
   Phosphoenolpyruvate + UDP-N-acetylglucosamine => UDP-N-acetylglucosamine enolpyruvate + Phosphate  (cytosol)
   Genes: lmo:lmo2552 or lmo:lmo2526 or pacd:EGX94_00050

7. UDP-N-acetylmuramate:NADP+ oxidoreductase, EC 1.1.1.158, 1.3.1.98
   NADP + UDP-MurNAc <=> NADPH + H+ + UDP-N-acetylglucosamine enolpyruvate  (cytosol)
   Genes: lmo:lmo1420

8. UDP-N-acetylmuramate:NADP+ oxidoreductase, EC 1.1.1.158, 1.3.1.98
   UDP-MurNAc + NAD <=> NADH + H+ + UDP-N-acetylglucosamine enolpyruvate  (cytosol)
   Genes: lmo:lmo1420

9. UDP-N-acetyl-D-glucosamine 2-epimerase, EC 5.1.3.14
   UDP-N-acetylglucosamine <=> UDP-N-acetyl-D-mannosamine  (cytosol)
   Genes: lmt:LMRG_01710

10. chitobiose N-acetylglucosaminohydrolase, EC 3.2.1.52
   Chitobiose + H2O <=> 2 N-Acetyl-beta-D-glucosamine  (cytosol)
   Genes: pmuc:ING2E5A_2261 or rbar:AWN76_000305 or abra:BN85314460

11. N-Acetyl-D-glucosamine 6-phosphate 2-epimerase, EC 5.1.3.9
   N-Acetyl-D-glucosamine 6-phosphate <=> N-Acetylmannosamine 6-phosphate  (cytosol)
   Genes: lmn:LM5578_0058

12. Protein-N(pai)-phosphohistidine:sugar N(pai)-phosphotransferase, EC 2.7.1.69
   N-Acetylmuramate + Protein N-pros-phosphohistidine <=> 2-acetamido-3-O-[(1R)-1-carboxylatoethyl]-2-deoxy-6-O-phosphonato-beta-D-glucopyranose + Protein histidine  (cytosol)
   Genes: lmn:LM5578_1099

13. Udp-4-Deoxy-4-Formamido-L-Arabinose:Undecaprenyl-Phosphate 4-Deoxy-4-Formamido-L-Arabinosyltransferase, EC 2.4.2.-, 2.7.8.30
   UDP-L-Ara4FN + H+ + Undecaprenylphosphate <=> Undecaprenyl phosphate alpha-L-Ara4FN + UDP  (cytosol)
   Genes: gpi:GPICK_12615 or acii:C4901_01075

Subsystem: Amino sugar and nucleotide sugar metabolism